Oxidative phosphorylation in Saccharomyces cerevisiae S288C
Subsystem of The Consensus Genome-Scale Metabolic Model of Yeast (hongzhonglu/digital_cell_course), a genome-scale metabolic model of Saccharomyces cerevisiae S288C. It holds 12 reactions and 55 genes.

- ADP [mitochondrion] + 3 H+ [cytoplasm] + phosphate [mitochondrion] -> ATP [mitochondrion] + 2 H+ [mitochondrion] + H2O [mitochondrion]. ATP synthase (EC 3.6.3.14), encoded by ATP8 [Q0080] and ATP6 [Q0085] and OLI1 [Q0130] and ATP1 [YBL099W] and ATP3 [YBR039W] and ATP16 [YDL004W] and ATP5 [YDR298C] and ATP17 [YDR377W] and ATP2 [YJR121W] and ATP7 [YKL016C] and ATP14 [YLR295C] and ATP18 [YML081C-A] and ATP4 [YPL078C] and ATP15 [YPL271W] and TIM11 [YDR322C-A] and ATP20 [YPR020W] and ATP19 [YOL077W-A]. PMID 6223276, 10576729.
- diphosphate + H2O -> H+ + 2 phosphate in the cytoplasm. inorganic diphosphatase (EC 3.6.1.1), encoded by IPP1 [YBR011C]. PMID 8224193.
- diphosphate + H2O -> H+ + 2 phosphate in the mitochondrion. inorganic diphosphatase (EC 3.6.1.1), encoded by PPA2 [YMR267W]. PMID 1648084.
- H+ [cytoplasm] + NADH [cytoplasm] + ubiquinone-6 [mitochondrion] -> NAD [cytoplasm] + ubiquinol-6 [mitochondrion]. NADH dehydrogenase, cytosolic/mitochondrial (EC 1.6.5.9), encoded by NDE2 [YDL085W] or NDE1 [YMR145C]. PMID 9733747.
- H+ + NADH + ubiquinone-6 -> NAD + ubiquinol-6 in the mitochondrion. NADH:ubiquinone oxidoreductase (EC 1.6.5.9), encoded by NDI1 [YML120C].
- 2 ATP [cytoplasm] + H2O [cytoplasm] -> 2 ADP [cytoplasm] + H+ [cytoplasm] + polyphosphate [vacuole]. polyphosphate polymerase, c (EC 2.7.4.1), encoded by VTC4 [YJL012C]. Volatile esters and polyphosphate curation (PR #337)
- H2O + polyphosphate <-> H+ + 2 phosphate in the vacuole. polyphosphate phosphohydrolase, v (EC 3.6.1.10, 3.6.1.11), encoded by PPX1 [YHR201C] or PPN1 [YDR452W]. Volatile esters and polyphosphate curation (PR #337)
- H2O + polyphosphate <-> H+ + 2 phosphate in the mitochondrion. polyphosphate phosphohydrolase, m (EC 3.6.1.10, 3.6.1.11), encoded by PPX1 [YHR201C] or PPN1 [YDR452W]. Volatile esters and polyphosphate curation (PR #337)
- H2O + polyphosphate <-> H+ + 2 phosphate in the nucleus. polyphosphate phosphohydrolase, n (EC 3.6.1.10, 3.6.1.11), encoded by PPX1 [YHR201C] or PPN1 [YDR452W]. Volatile esters and polyphosphate curation (PR #337)
- ferrocytochrome c [mitochondrion] + 1.266 H+ [mitochondrion] + 0.25 oxygen [mitochondrion] -> ferricytochrome c [mitochondrion] + 0.633 H+ [cytoplasm] + 0.5 H2O [mitochondrion]. ferrocytochrome-c:oxygen oxidoreductase (EC 1.9.3.1), encoded by (COX1 [Q0045] and COX2 [Q0250] and COX3 [Q0275] and COX9 [YDL067C] and CYC7 [YEL039C] and COX4 [YGL187C] and COX13 [YGL191W] and COX6 [YHR051W] and COX5B [YIL111W] and COX12 [YLR038C] and COX8 [YLR395C] and COX7 [YMR256C]) or (COX1 [Q0045] and COX2 [Q0250] and COX3 [Q0275] and COX9 [YDL067C] and CYC7 [YEL039C] and COX4 [YGL187C] and COX13 [YGL191W] and COX6 [YHR051W] and COX12 [YLR038C] and COX8 [YLR395C] and COX7 [YMR256C] and COX5A [YNL052W]) or (COX1 [Q0045] and COX2 [Q0250] and COX3 [Q0275] and COX9 [YDL067C] and COX4 [YGL187C] and COX13 [YGL191W] and COX6 [YHR051W] and COX5B [YIL111W] and CYC1 [YJR048W] and COX12 [YLR038C] and COX8 [YLR395C] and COX7 [YMR256C]) or (COX1 [Q0045] and COX2 [Q0250] and COX3 [Q0275] and COX9 [YDL067C] and COX4 [YGL187C] and COX13 [YGL191W] and COX6 [YHR051W] and CYC1 [YJR048W] and COX12 [YLR038C] and COX8 [YLR395C] and COX7 [YMR256C] and COX5A [YNL052W]) or (COX1 [Q0045] and COX2 [Q0250] and COX3 [Q0275] and COX9 [YDL067C] and COX23 [YHR116W] and COX20 [YDR231C] and COX18 [YGR062C] and COX16 [YJL003W] and COX11 [YPL132W] and COX19 [YLL018C-A]). PMID 21964735. MetaNetX ID curated (PR #220)
- 2 ferricytochrome c [mitochondrion] + 1.266 H+ [mitochondrion] + ubiquinol-6 [mitochondrion] -> 2 ferrocytochrome c [mitochondrion] + 2.532 H+ [cytoplasm] + ubiquinone-6 [mitochondrion]. ubiquinol:ferricytochrome c reductase (EC 1.10.2.2), encoded by (COB [Q0105] and COR1 [YBL045C] and QCR7 [YDR529C] and RIP1 [YEL024W] and CYC7 [YEL039C] and QCR6 [YFR033C] and QCR9 [YGR183C] and QCR10 [YHR001W-A] and QCR8 [YJL166W] and CYT1 [YOR065W] and QCR2 [YPR191W]) or (COB [Q0105] and COR1 [YBL045C] and QCR7 [YDR529C] and RIP1 [YEL024W] and QCR6 [YFR033C] and QCR9 [YGR183C] and QCR10 [YHR001W-A] and QCR8 [YJL166W] and CYC1 [YJR048W] and CYT1 [YOR065W] and QCR2 [YPR191W]).
- 2 ferricytochrome c [mitochondrion] + 2 thiosulfate [cytoplasm] <-> 2 ferrocytochrome c [mitochondrion] + tetrathionate [cytoplasm]. thiosulfate:ferricytochrome-c oxidoreductase (EC 1.8.2.2), no gene assigned. added after the Biolog update (PR #149); R00029;tetrathionate_S Source | MetaNetX ID curated (PR #220) | KEGG ID curated (PR #220) | model.S(2597,3743) curated (PR #222) | model.S(2598,3743) curated (PR #222)